Peptide metabolism in Bifidobacterium longum longum CCUG 52486
Subsystem of AGORA2 Bifidobacterium longum longum CCUG 52486, a genome-scale metabolic model of Bifidobacterium longum longum CCUG 52486, version 2.01. It holds 18 reactions and 3 genes.

- L-alanyl-L-aspartate + H2O <-> L-alanine + L-aspartate in the cytosol. Hydrolysis of L-alanyl-L-aspartate (EC 3.4.11.23), encoded by 537937.5.peg.1288 or 537937.5.peg.130 or 537937.5.peg.130 or 537937.5.peg.183. MetaNetX MNXR63966.
- L-alanyl-L-glutamine + H2O <-> L-alanine + L-glutamine in the cytosol. Hydrolysis of L-alanyl-L-glutamine (EC 3.4.11.23), encoded by 537937.5.peg.1288 or 537937.5.peg.130 or 537937.5.peg.130 or 537937.5.peg.183. MetaNetX MNXR63967.
- L-alanyl-L-glutamate + H2O <-> L-alanine + L-glutamate in the cytosol. Hydrolysis of L-alanyl-L-glutamate (EC 3.4.11.23), encoded by 537937.5.peg.1288 or 537937.5.peg.130 or 537937.5.peg.130 or 537937.5.peg.183. MetaNetX MNXR46338.
- L-alanylglycine + H2O <-> L-alanine + Glycine in the cytosol. Hydrolysis of L-alanylglycine (EC 3.4.11.23), encoded by 537937.5.peg.1288 or 537937.5.peg.130 or 537937.5.peg.130 or 537937.5.peg.183. MetaNetX MNXR63968.
- L-alanyl-L-histidine + H2O <-> L-alanine + L-histidine in the cytosol. Hydrolysis of L-alanyl-L-histidine (EC 3.4.11.23), encoded by 537937.5.peg.1288 or 537937.5.peg.130 or 537937.5.peg.130 or 537937.5.peg.183. MetaNetX MNXR63969.
- L-alanyl-L-leucine + H2O <-> L-alanine + L-leucine in the cytosol. Hydrolysis of L-alanyl-L-leucine (EC 3.4.11.23), encoded by 537937.5.peg.1288 or 537937.5.peg.130 or 537937.5.peg.130 or 537937.5.peg.183. MetaNetX MNXR14387.
- L-alanyl-L-threonine + H2O <-> L-alanine + L-threonine in the cytosol. Hydrolysis of L-alanyl-L-threonine (EC 3.4.11.23), encoded by 537937.5.peg.1288 or 537937.5.peg.130 or 537937.5.peg.130 or 537937.5.peg.183. MetaNetX MNXR80879.
- H2O + L-methionyl-L-alanine <-> L-alanine + L-methionine in the cytosol. Hydrolysis of L-methionyl-L-alanine (EC 3.4.11.23), encoded by 537937.5.peg.1288 or 537937.5.peg.130 or 537937.5.peg.130 or 537937.5.peg.183. MetaNetX MNXR80876.
- Glycyl-L-methionine + H2O <-> Glycine + L-methionine in the cytosol. Hydrolysis of Glycyl-L-methionine (EC 3.4.11.23), encoded by 537937.5.peg.1288 or 537937.5.peg.130 or 537937.5.peg.130 or 537937.5.peg.183. MetaNetX MNXR63965.
- Glycyl-L-asparagine + H2O <-> L-asparagine + Glycine in the cytosol. Hydrolysis of Glycyl-L-asparagine (EC 3.4.11.23), encoded by 537937.5.peg.1288 or 537937.5.peg.130 or 537937.5.peg.130 or 537937.5.peg.183. MetaNetX MNXR63971.
- Glycyl-L-aspartate + H2O <-> L-aspartate + Glycine in the cytosol. Hydrolysis of Glycyl-L-aspartate (EC 3.4.11.23), encoded by 537937.5.peg.1288 or 537937.5.peg.130 or 537937.5.peg.130 or 537937.5.peg.183. MetaNetX MNXR63975.
- Glycyl-L-glutamine + H2O <-> L-glutamine + Glycine in the cytosol. Hydrolysis of Glycyl-L-glutamine (EC 3.4.11.23), encoded by 537937.5.peg.1288 or 537937.5.peg.130 or 537937.5.peg.130 or 537937.5.peg.183. MetaNetX MNXR63972.
- Glycyl-L-glutamate + H2O <-> L-glutamate + Glycine in the cytosol. Hydrolysis of Glycyl-L-glutamate (EC 3.4.11.23), encoded by 537937.5.peg.1288 or 537937.5.peg.130 or 537937.5.peg.130 or 537937.5.peg.183. MetaNetX MNXR63973.
- Glycylleucine + H2O <-> Glycine + L-leucine in the cytosol. Hydrolysis of Glycylleucine (EC 3.4.11.2), encoded by 537937.5.peg.1288 or 537937.5.peg.130 or 537937.5.peg.130 or 537937.5.peg.183. MetaNetX MNXR100349.
- Glycylphenylalanine + H2O <-> Glycine + L-phenylalanine in the cytosol. Hydrolysis of Glycylphenylalanine (EC 3.4.11.2), encoded by 537937.5.peg.1288 or 537937.5.peg.130 or 537937.5.peg.130 or 537937.5.peg.183. MetaNetX MNXR100357.
- Glycylproline + H2O <-> Glycine + L-proline in the cytosol. Hydrolysis of Prolylglycine (EC 3.4.13.18), encoded by 537937.5.peg.1288 or 537937.5.peg.130 or 537937.5.peg.130 or 537937.5.peg.183. MetaNetX MNXR100360.
- Glycyl-L-tyrosine + H2O <-> Glycine + L-tyrosine in the cytosol. Hydrolysis of Glycyl-L-tyrosine (EC 3.4.11.23), encoded by 537937.5.peg.1288 or 537937.5.peg.130 or 537937.5.peg.130 or 537937.5.peg.183. MetaNetX MNXR29607.
- Gly-Cys + H2O -> L-cysteine + Glycine in the cytosol. Gly-Cys aminopeptidase, encoded by 537937.5.peg.1288 or 537937.5.peg.130 or 537937.5.peg.130 or 537937.5.peg.183. MetaNetX MNXR29604.